One subsystem of Oribacterium_sp._P6A1_[OrispP6A1_FD]-draft (thh32/MiMiC2), a genome-scale metabolic model of Oribacterium sp. P6A1: 30 reactions and 3 genes.

- NADP + R-3-hydroxypalmitoyl-acyl-carrierprotein- ⇌ H+ + NADPH + 3-oxohexadecanoyl-acp in the cytosol. (3R)-3-Hydroxypalmitoyl-[acyl-carrier-protein]:NADP+ oxidoreductase (EC 1.1.1.100), encoded by scaffold00056_6120_6848.
- NADP + D-3-Hydroxyhexanoyl-[acp] ⇌ H+ + NADPH + 3-Oxohexanoyl-[acp] in the cytosol. (3R)-3-Hydroxyhexanoyl-[acyl-carrier-protein]:NADP+ oxidoreductase (EC 1.1.1.100), encoded by scaffold00056_6120_6848.
- NADP + (R)-3-Hydroxybutanoyl-[acyl-carrier protein] ⇌ H+ + NADPH + Acetoacetyl-ACP in the cytosol. (3R)-3-Hydroxybutanoyl-[acyl-carrier protein]:NADP+ oxidoreductase (EC 1.1.1.100), encoded by scaffold00056_6120_6848.
- NADP + D-3-Hydroxydodecanoyl-[acp] ⇌ H+ + NADPH + 3-oxododecanoyl-acp in the cytosol. (3R)-3-Hydroxydodecanoyl-[acyl-carrier-protein]:NADP+ oxidoreductase (EC 1.1.1.100), encoded by scaffold00056_6120_6848.
- NADP + (R)-3-Hydroxyoctanoyl-[acyl-carrier protein] ⇌ H+ + NADPH + 3-oxooctanoyl-acp in the cytosol. (3R)-3-Hydroxyoctanoyl-[acyl-carrier-protein]:NADP+ oxidoreductase (EC 1.1.1.100), encoded by scaffold00056_6120_6848.
- NADP + HMA ⇌ H+ + NADPH + 3-oxotetradecanoyl-acp in the cytosol. (3R)-3-Hydroxytetradecanoyl-[acyl-carrier-protein]:NADP+ oxidoreductase (EC 1.1.1.100), encoded by scaffold00056_6120_6848.
- H+ + Octanoyl-ACP + Malonyl-acyl-carrierprotein- → CO2 + 3-oxodecanoyl-acp + ACP in the cytosol. Octanoyl-[acyl-carrier protein]:malonyl-[acyl-carrier-protein] C-acyltransferase (decarboxylating) (EC 2.3.1.179, 2.3.1.41), encoded by scaffold00004_110_1354 or scaffold00056_2963_3994.
- H+ + NADPH + 3-oxodecanoyl-acp → NADP + (R)-3-Hydroxydecanoyl-[acyl-carrier protein] in the cytosol. (3R)-3-Hydroxydecanoyl-[acyl-carrier-protein]:NADP+ oxidoreductase (EC 1.1.1.100), encoded by scaffold00056_6120_6848.
- H+ + Malonyl-acyl-carrierprotein- + Myristoyl-ACP → CO2 + 3-oxohexadecanoyl-acp + ACP in the cytosol. Tetradecanoyl-[acyl-carrier protein]:malonyl-[acyl-carrier-protein] C-acyltransferase (decarboxylating) (EC 2.3.1.179, 2.3.1.41), encoded by scaffold00004_110_1354 or scaffold00056_2963_3994.
- H+ + Malonyl-acyl-carrierprotein- + Dodecanoyl-ACP → CO2 + 3-oxotetradecanoyl-acp + ACP in the cytosol. dodecanoyl-[acyl-carrier-protein]:malonyl-[acyl-carrier-protein] C-acyltransferase (decarboxylating) (EC 2.3.1.179, 2.3.1.41), encoded by scaffold00004_110_1354 or scaffold00056_2963_3994.
- H+ + Malonyl-acyl-carrierprotein- + Butyryl-ACP → CO2 + 3-Oxohexanoyl-[acp] + ACP in the cytosol. butyryl-[acyl-carrier protein]:malonyl-[acyl-carrier-protein] C-acyltransferase (decarboxylating) (EC 2.3.1.179, 2.3.1.41), encoded by scaffold00004_110_1354 or scaffold00056_2963_3994.
- H+ + Malonyl-acyl-carrierprotein- + Decanoyl-ACP → CO2 + 3-oxododecanoyl-acp + ACP in the cytosol. Decanoyl-[acyl-carrier protein]:malonyl-[acyl-carrier-protein] C-acyltransferase (decarboxylating) (EC 2.3.1.179, 2.3.1.41), encoded by scaffold00004_110_1354 or scaffold00056_2963_3994.
- H+ + Malonyl-acyl-carrierprotein- + Hexanoyl-ACP → CO2 + 3-oxooctanoyl-acp + ACP in the cytosol. hexanoyl-[acyl-carrier protein]:malonyl-[acyl-carrier-protein] C-acyltransferase (decarboxylating) (EC 2.3.1.179, 2.3.1.41), encoded by scaffold00004_110_1354 or scaffold00056_2963_3994.
- H+ + Malonyl-acyl-carrierprotein- + cis-dec-3-enoyl-[acyl-carrier protein] → CO2 + ACP + 3-oxo-cis-dodec-5-enoyl-[acyl-carrier protein] in the cytosol. 3-oxoacyl-[acyl-carrier-protein] synthase (n-C12:1) (EC 2.3.1.179, 2.3.1.41), encoded by scaffold00004_110_1354.
- H+ + NADPH + 3-oxo-cis-dodec-5-enoyl-[acyl-carrier protein] ⇌ NADP + (R)-3-hydroxy-cis-dodec-5-enoyl-[acyl-carrier protein] in the cytosol. 3-oxoacyl-[acyl-carrier-protein] reductase (n-C12:1) (EC 1.1.1.100), encoded by scaffold00056_6120_6848.
- H+ + Malonyl-acyl-carrierprotein- + cis-dodec-5-enoyl-[acyl-carrier protein] → CO2 + ACP + 3-oxo-cis-myristol-7-eoyl-[acyl-carrier protein] in the cytosol. 3-oxoacyl-[acyl-carrier-protein] synthase (n-C14:1) (EC 2.3.1.179, 2.3.1.41), encoded by scaffold00004_110_1354.
- H+ + NADPH + 3-oxo-cis-myristol-7-eoyl-[acyl-carrier protein] ⇌ NADP + (R)-3-hydroxy-cis-myristol-7-eoyl-[acyl-carrier protein] in the cytosol. 3-oxoacyl-[acyl-carrier-protein] reductase (n-C14:1) (EC 1.1.1.100), encoded by scaffold00056_6120_6848.
- H+ + Malonyl-acyl-carrierprotein- + Tetradecenoyl-ACP → CO2 + ACP + 3-oxo-cis-palm-9-eoyl-[acyl-carrier protein] in the cytosol. 3-oxoacyl-[acyl-carrier-protein] synthase (n-C16:1) (EC 2.3.1.179, 2.3.1.41), encoded by scaffold00004_110_1354.
- H+ + NADPH + 3-oxo-cis-palm-9-eoyl-[acyl-carrier protein] ⇌ NADP + (R)-3-hydroxy-cis-palm-9-eoyl-[acyl-carrier protein] in the cytosol. 3-oxoacyl-[acyl-carrier-protein] reductase (n-C16:1) (EC 1.1.1.100), encoded by scaffold00056_6120_6848.
- H+ + Malonyl-acyl-carrierprotein- + Palmitoyl-ACP → CO2 + ACP + 3-Oxooctadecanoyl-[acyl-carrier protein] in the cytosol. 3-oxoacyl-[acyl-carrier-protein] synthase (n-C18:0) (EC 2.3.1.179, 2.3.1.41), encoded by scaffold00004_110_1354.
- H+ + NADPH + 3-Oxooctadecanoyl-[acyl-carrier protein] ⇌ NADP + R-3-Hydroxyoctadecanoyl-acyl-carrierprotein- in the cytosol. 3-oxoacyl-[acyl-carrier-protein] reductase (n-C18:0) (EC 1.1.1.100), encoded by scaffold00056_6120_6848.
- H+ + Malonyl-acyl-carrierprotein- + Hexadecenoyl-ACP → CO2 + ACP + 3-oxo-cis-vacc-11-enoyl-[acyl-carrier protein] in the cytosol. 3-oxoacyl-[acyl-carrier-protein] synthase (n-C18:1) (EC 2.3.1.179, 2.3.1.41), encoded by scaffold00004_110_1354.
- H+ + NADPH + 3-oxo-cis-vacc-11-enoyl-[acyl-carrier protein] ⇌ NADP + (R)-3-hydroxy-cis-vacc-11-enoyl-[acyl-carrier protein] in the cytosol. 3-oxoacyl-[acyl-carrier-protein] reductase (n-C18:1) (EC 1.1.1.100), encoded by scaffold00056_6120_6848.
- 12 H+ + 8 NADPH + 4 Malonyl-acyl-carrierprotein- + Iso-C6:0 ACP → 4 H2O + 4 CO2 + 8 NADP + 4 ACP + Iso-C14:0 ACP in the cytosol. b-ketoacyl synthetase (Iso-C14:0) (EC 2.3.1.179, 2.3.1.41), encoded by scaffold00004_110_1354.
- 12 H+ + 8 NADPH + 4 Malonyl-acyl-carrierprotein- + Iso-C7:0 ACP → 4 H2O + 4 CO2 + 8 NADP + 4 ACP + iso-C15:0 ACP in the cytosol. b-ketoacyl synthetase (Iso-C15:0) (EC 2.3.1.179, 2.3.1.41), encoded by scaffold00004_110_1354.
- 15 H+ + 10 NADPH + 5 Malonyl-acyl-carrierprotein- + Fatty Acid (n-C5:0 ACP) → 5 H2O + 5 CO2 + 10 NADP + 5 ACP + pentadecanoyl-ACP (n-C15:0ACP) in the cytosol. b-ketoacyl synthetase (C15:0) (EC 2.3.1.179, 2.3.1.41), encoded by scaffold00004_110_1354.
- 15 H+ + 10 NADPH + 5 Malonyl-acyl-carrierprotein- + Iso-C6:0 ACP → 5 H2O + 5 CO2 + 10 NADP + 5 ACP + Iso-C16:0 ACP in the cytosol. b-ketoacyl synthetase (Iso-C16:0) (EC 2.3.1.179, 2.3.1.41), encoded by scaffold00004_110_1354.
- 18 H+ + 12 NADPH + 6 Malonyl-acyl-carrierprotein- + Fatty Acid (n-C5:0 ACP) → 6 H2O + 6 CO2 + 12 NADP + 6 ACP + heptadecanoyl-ACP (n-C17:0ACP) in the cytosol. b-ketoacyl synthetase (C17:0) (EC 2.3.1.179, 2.3.1.41), encoded by scaffold00004_110_1354.
- H+ + Malonyl-acyl-carrierprotein- → CO2 + Acetyl-ACP in the cytosol. MALONYL-ACPDECARBOX-RXN (EC 2.3.1.179, 2.3.1.41), encoded by scaffold00004_110_1354.
- H+ + Malonyl-acyl-carrierprotein- + Acetyl-ACP → CO2 + Acetoacetyl-ACP + ACP in the cytosol. Acyl-[acyl-carrier-protein]:malonyl-[acyl-carrier-protein] C-acyltransferase (decarboxylating) (EC 2.3.1.179, 2.3.1.41), encoded by scaffold00004_110_1354 or scaffold00056_2963_3994.

Genes: scaffold00056_6120_6848, scaffold00004_110_1354, scaffold00056_2963_3994

Subsystem: 8-amino-7-oxononanoate biosynthesis I